Propanoate metabolism in an organism or community that the file does not name
Subsystem of model_r7 (LabFisUFV/lista-GEM), a genome-scale metabolic model of an organism or community that the file does not name. It holds 16 reactions and 30 genes.
The model file names no subsystems; reactions are grouped by the subsystem or pathway that their identifiers have in BiGG, VMH, KEGG or MetaCyc, so a group may be only a fragment of its pathway.

1. 4-aminobutyrate transaminase (r_0068), EC 2.6.1.19
   2-oxoglutarate + gamma-aminobutyrate → L-glutamate + succinic semialdehyde  (cytoplasm)
   Genes: ODQ74274.1
   Note: Included by getModelFromHomology

2. acetyl-CoA synthetase (r_0112), EC 6.2.1.1
   acetate + ATP + coenzyme A → acetyl-CoA + AMP + diphosphate  (cytoplasm)
   Genes: ODQ74542.1
   Note: Included by getModelFromHomology

3. acetyl-CoA C-acetyltransferase (r_0103), EC 2.3.1.9
   2 acetyl-CoA → acetoacetyl-CoA + coenzyme A  (cytoplasm)
   Genes: ODQ70042.1 or ODQ73140.1 or ODQ74452.1 or ODQ76795.1
   Note: Included by getModelFromHomology

4. acetyl-CoA carboxylase, reaction (r_0109), EC 6.3.4.14
   acetyl-CoA + ATP + bicarbonate → ADP + H+ + malonyl-CoA + phosphate  (cytoplasm)
   Genes: ODQ75673.1 and ODQ72018.1
   Note: Included by getModelFromHomology

5. acetyl-CoA synthetase (r_0113), EC 6.2.1.1
   acetate + ATP + coenzyme A → acetyl-CoA + AMP + diphosphate  (mitochondrion)
   Genes: ODQ74542.1
   Note: Included by getModelFromHomology

6. acetyl-CoA C-acetyltransferase (r_0104), EC 2.3.1.9
   2 acetyl-CoA → acetoacetyl-CoA + coenzyme A  (mitochondrion)
   Genes: ODQ70042.1 or ODQ73140.1 or ODQ74452.1 or ODQ76795.1
   Note: Included by getModelFromHomology

7. acetyl-Coa carboxylase (r_0108), EC 6.3.4.14, 6.4.1.2
   acetyl-CoA + ATP + bicarbonate → ADP + H+ + malonyl-CoA + phosphate  (mitochondrion)
   Genes: ODQ72018.1
   Note: Included by getModelFromHomology

8. acetyl-CoA synthetase nuclear (r_0114), EC 6.2.1.1
   acetate + ATP + coenzyme A → acetyl-CoA + AMP + diphosphate  (nucleus)
   Genes: ODQ74542.1
   Note: Included by getModelFromHomology

9. aconitase (r_0117), EC 4.2.1.79
   2-methylcitrate ⇌ (2S,3R)-3-hydroxybutane-1,2,3-tricarboxylic acid  (mitochondrion)
   Genes: ODQ70140.1
   Note: Included by getModelFromHomology

10. itaconate-CoA ligase (ADP-forming) (r_0668), EC 6.2.1.5
   ATP + coenzyme A + itaconate ⇌ ADP + itaconyl-CoA + phosphate  (mitochondrion)
   Genes: ODQ76583.1 and ODQ74215.1
   Note: Included by getModelFromHomology

11. L-lactaldehyde:NADP+ 1-oxidoreductase (r_0688), EC 1.1.1.-, 1.1.1.21, 1.1.1.265, 1.1.1.283
   H+ + methylglyoxal + NADPH → (S)-lactaldehyde + NADP(+)  (cytoplasm)
   Genes: ODQ68886.1 or ODQ69053.1 or ODQ69632.1 or ODQ70211.1 or ODQ70901.1 or ODQ71493.1 or ODQ71580.1 or ODQ73518.1 or ODQ74579.1 or ODQ75295.1 or ODQ76080.1 or ODQ76344.1
   Note: Included by getModelFromHomology

12. pyruvate dehydrogenase (r_0961), EC 1.2.4.1, 1.8.1.4, 2.3.1.12
   coenzyme A + NAD + pyruvate → acetyl-CoA + carbon dioxide + NADH  (mitochondrion)
   Genes: ODQ70549.1 and ODQ74985.1 and ODQ76554.1 and ODQ71639.1 and ODQ75009.1
   Note: Included by getModelFromHomology

13. glycine-cleavage complex (lipoamide) (r_0505), EC 1.2.4.2, 1.4.4.2, 1.8.1.4, 2.1.2.10, 2.3.1.61
   dihydrolipoamide + NAD → H+ + lipoamide + NADH  (mitochondrion)
   Genes: (ODQ72966.1 and ODQ76554.1 and ODQ74141.1) or (ODQ72966.1 and ODQ76554.1 and ODQ74141.1) or ODQ74141.1
   Note: Included by getModelFromHomology

14. oxoglutarate dehydrogenase (lipoamide) (r_0832), EC 1.2.4.2, 1.8.1.4, 2.3.1.61
   2-oxoglutarate + H+ + lipoamide → carbon dioxide + S(8)-succinyldihydrolipoamide  (mitochondrion)
   Genes: ODQ72966.1 and ODQ76554.1 and ODQ74141.1
   Note: Included by getModelFromHomology

15. oxoglutarate dehydrogenase (dihydrolipoamide S-succinyltransferase) (r_0831), EC 1.2.4.2, 1.8.1.4, 2.3.1.61
   coenzyme A + S(8)-succinyldihydrolipoamide → dihydrolipoamide + succinyl-CoA  (mitochondrion)
   Genes: ODQ72966.1 and ODQ76554.1 and ODQ74141.1
   Note: Included by getModelFromHomology

16. succinate-CoA ligase (ADP-forming) (r_1022), EC 6.2.1.5
   ADP + phosphate + succinyl-CoA → ATP + coenzyme A + succinate  (mitochondrion)
   Genes: ODQ76583.1 and ODQ74215.1
   Note: Included by getModelFromHomology

Genes: ODQ74274.1, ODQ70042.1, ODQ73140.1, ODQ74452.1, ODQ76795.1, ODQ72018.1, ODQ75673.1, ODQ74542.1, ODQ70140.1, ODQ72966.1, ODQ76554.1, ODQ74141.1, ODQ76583.1, ODQ74215.1, ODQ68886.1, ODQ69053.1, ODQ69632.1, ODQ70211.1, ODQ70901.1, ODQ71493.1, ODQ71580.1, ODQ73518.1, ODQ74579.1, ODQ75295.1, ODQ76080.1, ODQ76344.1, ODQ70549.1, ODQ74985.1, ODQ71639.1, ODQ75009.1